Path2Models BMID000000140477: Reactions with no subsystem (part 6 of 6)
Organism: Sphingobium sp. SYK-6
778 reactions and 548 genes.

658. MNXR61742_i, EC 3.4.11.15, 3.4.11.20, 3.4.11.21, 3.4.11.3, 3.4.11.6, 3.4.18.1, 3.4.21.-, 3.4.21.1, 3.4.21.10, 3.4.21.100, 3.4.21.102, 3.4.21.103, 3.4.21.106, 3.4.21.107, 3.4.21.108, 3.4.21.109, 3.4.21.112, 3.4.21.117, 3.4.21.118, 3.4.21.12, 3.4.21.19, 3.4.21.2, 3.4.21.20, 3.4.21.25, 3.4.21.26, 3.4.21.3, 3.4.21.34, 3.4.21.35, 3.4.21.36, 3.4.21.37, 3.4.21.39, 3.4.21.4, 3.4.21.48, 3.4.21.49, 3.4.21.50, 3.4.21.53, 3.4.21.57, 3.4.21.59, 3.4.21.61, 3.4.21.62, 3.4.21.63, 3.4.21.64, 3.4.21.65, 3.4.21.66, 3.4.21.67, 3.4.21.70, 3.4.21.71, 3.4.21.76, 3.4.21.78, 3.4.21.79, 3.4.21.80, 3.4.21.81, 3.4.21.82, 3.4.21.90, 3.4.21.91, 3.4.21.92, 3.4.21.93, 3.4.21.94, 3.4.21.96, 3.4.21.97, 3.4.21.99, 3.4.22.1, 3.4.22.10, 3.4.22.15, 3.4.22.16, 3.4.22.2, 3.4.22.25, 3.4.22.27, 3.4.22.3, 3.4.22.30, 3.4.22.31, 3.4.22.32, 3.4.22.33, 3.4.22.34, 3.4.22.35, 3.4.22.37, 3.4.22.38, 3.4.22.39, 3.4.22.41, 3.4.22.42, 3.4.22.43, 3.4.22.44, 3.4.22.46, 3.4.22.47, 3.4.22.48, 3.4.22.50, 3.4.22.51, 3.4.22.52, 3.4.22.6, 3.4.22.67, 3.4.22.7, 3.4.22.8, 3.4.23.1, 3.4.23.12, 3.4.23.16, 3.4.23.18, 3.4.23.19, 3.4.23.2, 3.4.23.20, 3.4.23.21, 3.4.23.22, 3.4.23.23, 3.4.23.24, 3.4.23.25, 3.4.23.26, 3.4.23.28, 3.4.23.29, 3.4.23.3, 3.4.23.30, 3.4.23.31, 3.4.23.32, 3.4.23.34, 3.4.23.40, 3.4.23.41, 3.4.23.42, 3.4.23.44, 3.4.23.47, 3.4.23.49, 3.4.23.5, 3.4.24.1, 3.4.24.11, 3.4.24.12, 3.4.24.15, 3.4.24.17, 3.4.24.18, 3.4.24.20, 3.4.24.21, 3.4.24.22, 3.4.24.23, 3.4.24.24, 3.4.24.25, 3.4.24.26, 3.4.24.27, 3.4.24.28, 3.4.24.29, 3.4.24.30, 3.4.24.31, 3.4.24.33, 3.4.24.34, 3.4.24.35, 3.4.24.36, 3.4.24.37, 3.4.24.38, 3.4.24.39, 3.4.24.40, 3.4.24.41, 3.4.24.42, 3.4.24.43, 3.4.24.44, 3.4.24.45, 3.4.24.46, 3.4.24.47, 3.4.24.48, 3.4.24.49, 3.4.24.50, 3.4.24.51, 3.4.24.52, 3.4.24.53, 3.4.24.54, 3.4.24.6, 3.4.24.60, 3.4.24.61, 3.4.24.62, 3.4.24.63, 3.4.24.65, 3.4.24.66, 3.4.24.67, 3.4.24.69, 3.4.24.72, 3.4.24.73, 3.4.24.74, 3.4.24.78, 3.4.24.81, 3.4.24.83, 3.4.24.85, 3.4.25.1, 5.3.4.1
   protein polypeptide chain ⇌ a peptide  (intracellular)
   Genes: MetaCyc_GI2Q_1667_MONOMER or MetaCyc_GI2Q_3585_MONOMER or MetaCyc_GI2Q_81_MONOMER or MetaCyc_GI2Q_2001_MONOMER or MetaCyc_GI2Q_1356_MONOMER or MetaCyc_GI2Q_3251_MONOMER

659. MNXR61807_i, EC 3.4.24.-, 3.4.24.55, 3.4.24.76, 3.4.24.77
   H2O + protein polypeptide chain ⇌ a peptide  (intracellular)
   Genes: MetaCyc_GI2Q_81_MONOMER

660. MNXR61783_i, EC 3.4.21.83, 3.4.24.16, 3.4.24.70
   oligopeptide ⇌ a peptide  (intracellular)
   Genes: MetaCyc_GI2Q_60_MONOMER or MetaCyc_GI2Q_81_MONOMER

661. MNXR61809_i, EC 3.4.24.57
   H2O + a O-sialoglycoprotein ⇌ a peptide  (intracellular)
   Genes: MetaCyc_GI2Q_50_MONOMER

662. MNXR61801_i, EC 3.4.23.43
   a cleaved type IV prepillin + a peptide ⇌ a type IV prepillin  (intracellular)
   Genes: MetaCyc_GI2Q_1399_MONOMER

663. MNXR61958_i, EC 2.3.2.2
   5-L-glutamyl amino acid + a peptide ⇌ a (5-L-glutamyl)-L-peptide + an L-amino acid  (intracellular)
   Genes: MetaCyc_GI2Q_158_MONOMER or MetaCyc_GI2Q_1842_MONOMER or MetaCyc_GI2Q_3250_MONOMER

664. MNXR61741_i, EC 3.4.11.-, 3.4.11.13, 3.4.11.22, 3.4.11.23
   H2O + protein polypeptide chain ⇌ an L-amino acid + a peptide  (intracellular)
   Genes: MetaCyc_GI2Q_243_MONOMER or MetaCyc_GI2Q_1506_MONOMER or MetaCyc_GI2Q_3953_MONOMER

665. MNXR61739_i, EC 3.4.11.1, 3.4.11.14, 3.4.11.16, 3.4.11.9, 3.4.16.5, 3.4.17.1, 3.4.17.18, 3.4.17.19
   H2O + a peptide ⇌ an L-amino acid + a peptide  (intracellular)
   Genes: MetaCyc_GI2Q_243_MONOMER or MetaCyc_GI2Q_1506_MONOMER or MetaCyc_GI2Q_3953_MONOMER

666. MNXR61786_i, EC 3.4.21.89
   H2O + a peptide with a leader sequence ⇌ a leader sequence + a peptide  (intracellular)
   Genes: MetaCyc_GI2Q_838_MONOMER or MetaCyc_GI2Q_1399_MONOMER or MetaCyc_GI2Q_2517_MONOMER

667. 2'-Deoxyribonucleoside diphosphate:oxidized-thioredoxin 2'-oxidoreductase, EC 1.17.4.1
   thioredoxin + ribonucleoside diphosphate ⇌ thioredoxin disulfide + H2O + 2'-deoxyribonucleoside diphosphate  (intracellular)
   Genes: MetaCyc_GI2Q_475_MONOMER or MetaCyc_GI2Q_480_MONOMER
   KEGG R04294

668. MNXR64198_i
   thioredoxin ⇌ thioredoxin disulfide + 2 e(-)  (intracellular)

669. MNXR36914_i, EC 3.2.2.23
   DNA + 2,6-diamino-5-formamido-4-hydroxypyrimidine ⇌ a DNA containing ring-opened 7-methylguanine + H2O  (intracellular)
   Genes: MetaCyc_GI2Q_55_MONOMER

670. MNXR61738_i, EC 3.2.2.21
   DNA + an alkylated nucleobase ⇌ an alkylated DNA + H2O  (intracellular)
   Genes: MetaCyc_GI2Q_855_MONOMER

671. MNXR24306_i, EC 3.1.26.12
   a polycistronic tRNA precursor ⇌ a polycistronic tRNA precursor + a tRNA precursor with a 5' extension and a long 3' trailer  (intracellular)
   Genes: MetaCyc_GI2Q_4064_MONOMER or MetaCyc_GI2Q_268_MONOMER or MetaCyc_GI2Q_924_MONOMER or MetaCyc_GI2Q_1669_MONOMER or MetaCyc_GI2Q_3684_MONOMER

672. ATP:nucleoside-diphosphate phosphotransferase, EC 2.7.4.6
   H(+) + ATP + ribonucleoside diphosphate ⇌ ribonucleoside triphosphate + ADP  (intracellular)
   Genes: MetaCyc_GI2Q_1509_MONOMER
   KEGG R00331

673. MNXR49832_i, EC 2.8.1.7
   L-cysteine zwitterion + a [ThiI sulfur-carrier protein]-L-cysteine ⇌ a [ThiI sulfur-carrier protein]-S-sulfanylcysteine + L-alanine zwitterion  (intracellular)
   Genes: MetaCyc_GI2Q_1348_MONOMER or MetaCyc_GI2Q_1349_MONOMER

674. MNXR24016_i
   a ThiI sulfur-carrier protein + AMP + a thiocarboxy-adenylated-[ThiS-Protein] ⇌ a [ThiI sulfur-carrier protein]-S-sulfanylcysteine + a carboxy-adenylated-[ThiS sulfur-carrier protein]  (intracellular)

675. MNXR62633_i, EC 2.8.1.7
   H(+) + L-cysteine zwitterion + a sulfur acceptor ⇌ L-alanine zwitterion + S-sulfanyl-[acceptor]  (intracellular)
   Genes: MetaCyc_GI2Q_1348_MONOMER or MetaCyc_GI2Q_1349_MONOMER

676. MNXR20243_i, EC 2.5.1.-
   O-phosphonato-L-homoserine(2-) + L-cysteine zwitterion ⇌ L-cystathionine dizwitterion + phosphate  (intracellular)
   Genes: MetaCyc_GI2Q_2616_MONOMER

677. MNXR21031_i
   (5-hydroxyindol-3-yl)acetaldehyde + L-cysteine zwitterion ⇌ 5-hydroxyindole thiazolidine carboxylate + H2O  (intracellular)

678. UDP-N-acetylmuramoyl-L-alanyl-D-glutamyl-6-carboxy-L-lysyl-D-alanyl-D-alanine carboxypeptidase, EC 3.4.17.8
   D-alanine zwitterion + UDP-N-acetylmuramoyl-L-alanyl-D-glutamyl-meso-2,6-diaminoheptanedioate-D-alanine(4-) ⇌ UDP-N-acetylmuramoyl-L-alanyl-D-glutamyl-6-carboxy-L-lysyl-D-alanyl-D-alanine + H2O  (intracellular)
   Genes: MetaCyc_GI2Q_2055_MONOMER
   KEGG R08850

679. MNXR62348_i, EC 3.4.16.4
   a peptidoglycan dimer (meso-diaminopimelate containing) + 2 H2O ⇌ a peptidoglycan with D,D cross-links (meso-diaminopimelate containing) + 2 D-alanine zwitterion + Undecaprenyl diphosphate  (intracellular)
   Genes: MetaCyc_GI2Q_2055_MONOMER

680. MNXR62358_i, EC 3.4.16.4
   H(+) + a peptidoglycan with D,D cross-link (E. faecium) + 4 D-alanine zwitterion + Undecaprenyl diphosphate ⇌ 2 a peptidoglycan dimer (E. faeciums) + 3 H2O  (intracellular)
   Genes: MetaCyc_GI2Q_2055_MONOMER

681. MNXR62278_i, EC 3.4.16.4
   H(+) + a peptidoglycan with D,D cross-link (S. aureus) + 4 D-alanine zwitterion + Undecaprenyl diphosphate ⇌ 2 a peptidoglycan dimer (S. aureus) + 3 H2O  (intracellular)
   Genes: MetaCyc_GI2Q_2055_MONOMER

682. MNXR35070_i, EC 3.4.17.14
   D-alanine zwitterion + UDP-N-acetylmuramoyl-L-alanyl-γ-D-glutamyl-L-lysyl-D-alanine ⇌ UDP-N-acetylmuramoyl-L-alanyl-gamma-D-glutamyl-L-lysyl-D-alanyl-D-alanine(3-) + H2O  (intracellular)
   Genes: MetaCyc_GI2Q_2055_MONOMER

683. MNXR19851_i, EC 3.4.16.4
   D-alanine zwitterion + a N-acetylglucosamine--N-acetylmuramyl-(tetrapeptide) pyrophosphoryl-undecaprenol ⇌ a lipid II + H2O  (intracellular)
   Genes: MetaCyc_GI2Q_2055_MONOMER

684. MNXR21182_i
   4 H2O + 2 a peptidoglycan dimer (mycobacteria) ⇌ H(+) + a peptidoglycan with D,D cross-links (mycobacteria) + 4 D-alanine zwitterion + ω, mono-trans,octa-cis-decaprenyl diphosphate  (intracellular)

685. MNXR21372_i, EC 2.4.1.-
   H(+) + ω, mono-trans,octa-cis-decaprenyl diphosphate + a peptidoglycan dimer (mycobacteria) ⇌ 2 N-acetylglucosamine--N-acetylmuramyl-(pentapeptide) pyrophosphoryl-decaprenol  (intracellular)

686. MNXR21181_i
   4 H2O + 2 a peptidoglycan dimer (mycobacteria) ⇌ H(+) + a peptidoglycan with L,D cross-links (mycobacteria) + 4 D-alanine zwitterion + ω, mono-trans,octa-cis-decaprenyl diphosphate  (intracellular)

687. MNXR63920_i, EC 2.4.1.129
   H(+) + a peptidoglycan dimer (meso-diaminopimelate containing) + Undecaprenyl diphosphate ⇌ 2 N-acetylmuramoyl-L-alanyl-D-glutamyl-meso-2,6-diaminopimelyl-D-alanyl-D-alanine-diphosphoundecaprenyl-N-acetylglucosamine  (intracellular)
   Genes: MetaCyc_GI2Q_3678_MONOMER

688. MNXR61525_i, EC 2.4.1.129
   undecaprenyldiphosphonato-N-acetyl-(N-acetylglucosaminyl)muramoyl-L-alanyl-gamma-D-glutamyl-L-lysyl-D-alanyl-D-alanine + peptidoglycan ⇌ peptidoglycan + Undecaprenyl diphosphate  (intracellular)
   Genes: MetaCyc_GI2Q_3816_MONOMER

689. MNXR61699_i, EC 3.2.1.17
   H2O + peptidoglycan ⇌ N-acetyl-D-glucosamine + a peptidoglycan with cleaved N-acetyl-glucosamine  (intracellular)
   Genes: MetaCyc_GI2Q_677_MONOMER

690. MNXR62645_i, EC 3.2.1.52
   H2O + beta-D-GlcpNAc-(1->4)-beta-D-GlcpNAc-(1->4)-beta-D-GlcpNAc ⇌ N-acetyl-D-glucosamine + N,N'-diacetylchitobiose  (intracellular)
   Genes: MetaCyc_GI2Q_579_MONOMER

691. citrate hydroxymutase, EC 4.2.1.3
   isocitrate(3-) ⇌ citrate  (intracellular)
   Genes: SLG_37460
   KEGG R01324

692. 3-isopropylmalate dehydratase, EC 4.2.1.33
   (2S)-2-isopropylmalate(2-) ⇌ (2R,3S)-3-isopropylmalate(2-)  (intracellular)
   Genes: SLG_16380 or SLG_16400 or MetaCyc_GI2Q_1655_MONOMER or MetaCyc_GI2Q_1657_MONOMER
   KEGG R10170

693. MNXR62032_i, EC 5.1.99.1
   (S)-methylmalonyl-CoA ⇌ (R)-methylmalonyl-CoA  (intracellular)
   Genes: MetaCyc_GI2Q_2511_MONOMER

694. RXN-14006
   S-methyl-5-thio-D-ribulose 1-phosphate(2-) ⇌ 1-methylthio-xylulose 5-phosphate: C6H11O7PS  (intracellular)

695. D-arabinose-5-phosphate aldose-ketose-isomerase, EC 5.3.1.13
   D-arabinose 5-phosphate ⇌ D-ribulose 5-phosphate(2-)  (intracellular)
   Genes: MetaCyc_GI2Q_3029_MONOMER
   KEGG R01530

696. MNXR62415_i, EC 3.2.1.52
   H2O + an N-acetyl-D-galactosalaminyl-[glycoprotein] ⇌ Polysaccharide + N-acetyl-beta-D-galactosamine  (intracellular)
   Genes: MetaCyc_GI2Q_579_MONOMER

697. MNXR63890_i, EC 3.2.1.52
   N-acetyl-beta-D-glucosamine + 1,6-anhydro-N-acetyl-beta-muramate ⇌ N-acetyl-β-D-glucosamine(anhydrous)-N-acetylmuramate + H2O  (intracellular)
   Genes: MetaCyc_GI2Q_579_MONOMER

698. MNXR24228_i, EC 3.5.1.28
   GlcNAc-1,6-anhMurNAc-L-Ala-γ-D-Glu-DAP-D-Ala + H2O ⇌ N-acetyl-β-D-glucosamine(anhydrous)-N-acetylmuramate + L-alanyl-gamma-D-glutamyl-meso-diaminopimelate-D-alanine  (intracellular)
   Genes: MetaCyc_GI2Q_400_MONOMER or MetaCyc_GI2Q_3685_MONOMER

699. MNXR21669_i, EC 4.2.1.-
   H2O + 5-chloro-4-hydroxy-2-oxopentanoate ⇌ 5-chloro-5-deoxy-D-ribonate  (intracellular)
   Genes: MetaCyc_GI2Q_2488_MONOMER or MetaCyc_GI2Q_3724_MONOMER

700. MNXR61838_i, EC 5.99.1.3
   ATP + double-stranded DNA ⇌ a negatively supercoiled DNA + ADP + phosphate  (intracellular)
   Genes: MetaCyc_GI2Q_967_MONOMER or MetaCyc_GI2Q_1685_MONOMER or MetaCyc_GI2Q_3723_MONOMER

701. MNXR20040_i, EC 5.99.1.2
   a negatively supercoiled DNA ⇌ a relaxed DNA  (intracellular)
   Genes: MetaCyc_GI2Q_93_MONOMER or MetaCyc_GI2Q_967_MONOMER or MetaCyc_GI2Q_1590_MONOMER or MetaCyc_GI2Q_2280_MONOMER

702. MNXR63873_i, EC 2.7.7.-
   single-stranded DNA ⇌ a short RNA Segment  (intracellular)
   Genes: MetaCyc_GI2Q_2453_MONOMER

703. MNXR63918_i, EC 3.1.2.-
   H2O + 3-trans,5-cis-tetradecadienoyl-CoA ⇌ H(+) + CoA + 3-trans,5-cis-tetradecadienoate  (intracellular)
   Genes: MetaCyc_GI2Q_976_MONOMER or MetaCyc_GI2Q_2430_MONOMER or MetaCyc_GI2Q_3673_MONOMER

704. MNXR20373_i, EC 2.7.1.6
   H(+) + alpha-D-galactose 1-phosphate(2-) + ADP ⇌ ATP + alpha-D-galactose  (intracellular)

705. MNXR2316_i, EC 6.3.3.2
   (6R)-5,10-methenyltetrahydrofolate + ADP + phosphate ⇌ (6S)-5-formyltetrahydrofolate(2-) + ATP  (intracellular)
   Genes: MetaCyc_GI2Q_2376_MONOMER

706. MNXR56429_i, EC 3.1.3.3
   H(+) + serine zwitterion + phosphate ⇌ H(+) + O-phosphonatooxyserine(2-) + H2O  (intracellular)
   Genes: MetaCyc_GI2Q_2101_MONOMER

707. MNXR19655_i, EC 3.1.22.4
   DNA combined with exogenous DNA to form a recombinational junction ⇌ resolution of recombinational junction formation of two intact strands  (intracellular)
   Genes: MetaCyc_GI2Q_375_MONOMER or MetaCyc_GI2Q_2093_MONOMER

708. MNXR24138_i, EC 4.2.99.18
   a DNA containing a apyrimidinic site ⇌ a damaged DNA pyrimidine  (intracellular)
   Genes: MetaCyc_GI2Q_55_MONOMER

709. MNXR24139_i, EC 3.2.2.23
   an AP(apurinic or apyrimidinic) site created by glycosylic bond cleavage ⇌ a damaged DNA (purine or pyrimidine)  (intracellular)
   Genes: MetaCyc_GI2Q_55_MONOMER

710. MNXR24217_i, EC 3.2.1.-
   a peptidoglycan polymer ⇌ a peptidoglycan polymer with GlcNAc end + a peptidoglycan polymer with 1,6-anhydromuropeptide end  (intracellular)
   Genes: MetaCyc_GI2Q_41_MONOMER or MetaCyc_GI2Q_2057_MONOMER

711. MNXR21945_i
   H2O + (9Z,15Z)-12,13-epoxy-octadeca-9,15-dienoate ⇌ (9Z,15Z)-12,13-dihydroxyoctadeca-9,15-dienoate  (intracellular)
   Genes: MetaCyc_GI2Q_367_MONOMER

712. MNXR21943_i
   H2O + (9Z,12Z)-15,16-epoxyoctadeca-9,12-dienoate ⇌ (9Z,12Z)-15,16-dihydroxyoctadeca-9,12-dienoate  (intracellular)
   Genes: MetaCyc_GI2Q_367_MONOMER

713. MNXR21944_i
   (12Z,15Z)-9,10-epoxyoctadeca-12,15-dienoate + H2O ⇌ (12Z,15Z)-9,10-dihydroxyoctadeca-12,15-dienoate  (intracellular)
   Genes: MetaCyc_GI2Q_367_MONOMER

714. MNXR24190_i, EC 6.5.1.-
   a 3' half-tRNA molecule with a hydroxyl on its 5' end ⇌ a ligated tRNA  (intracellular)
   Genes: MetaCyc_GI2Q_338_MONOMER

715. (S)-4-Hydroxymandelate racemase, EC 5.1.2.2
   (S)-4-hydroxymandelate ⇌ (R)-4-hydroxymandelate  (intracellular)
   Genes: MetaCyc_GI2Q_1432_MONOMER
   KEGG R04161

716. MNXR24194_i, EC 5.99.1.-
   a DNA segment ⇌ a DNA segment in reverse orientation  (intracellular)
   Genes: MetaCyc_GI2Q_1537_MONOMER or MetaCyc_GI2Q_2025_MONOMER

717. L-Leucyl-tRNA:protein leucyltransferase, EC 2.3.2.6
   Leu-tRNA(Leu) + protein polypeptide chain ⇌ L-leucyl-protein + polynucleotide  (intracellular)
   Genes: MetaCyc_GI2Q_2291_MONOMER
   KEGG R03813

718. MNXR63853_i
   polynucleotide ⇌ tRNA containing 5,6-dihydrouridine  (intracellular)
   Genes: MetaCyc_GI2Q_1822_MONOMER

719. MNXR61873_i, EC 3.1.1.29
   H2O + N-substituted aminoacyl-tRNA ⇌ an N-substituted amino acid + polynucleotide  (intracellular)
   Genes: MetaCyc_GI2Q_1745_MONOMER

720. MNXR20038_i, EC 5.3.4.1
   a protein with correct disulfide bonds ⇌ a protein with incorrect disulfide bonds  (intracellular)
   Genes: MetaCyc_GI2Q_2001_MONOMER

721. MNXR62778_i
   H(+) + H2O + N-methylmyosmine ⇌ H(+) + pseudooxynicotine  (intracellular)

722. MNXR9193_i, EC 5.4.99.28
   a tRNA pseudouridine32 ⇌ a tRNA uridine32  (intracellular)
   Genes: MetaCyc_GI2Q_408_MONOMER or MetaCyc_GI2Q_1423_MONOMER

723. MNXR9197_i, EC 5.4.99.20
   a 23S rRNA pseudouridine2457 ⇌ a 23S rRNA uridine2457  (intracellular)
   Genes: MetaCyc_GI2Q_408_MONOMER or MetaCyc_GI2Q_1423_MONOMER

724. MNXR9199_i, EC 5.4.99.22
   a pseudouridine2605 in 23S rRNA ⇌ a 23S rRNA uridine2605  (intracellular)
   Genes: MetaCyc_GI2Q_408_MONOMER or MetaCyc_GI2Q_1374_MONOMER or MetaCyc_GI2Q_1423_MONOMER

725. MNXR21745_i, EC 5.4.99.24
   a 23S rRNA pseudouridine955/2504/2580 ⇌ a 23S rRNA uridine955/2504/2580  (intracellular)
   Genes: MetaCyc_GI2Q_408_MONOMER or MetaCyc_GI2Q_1423_MONOMER

726. MNXR9198_i, EC 5.4.99.21
   a 23S rRNA pseudouridine2604 ⇌ a uridine2604 in 23S rRNA  (intracellular)
   Genes: MetaCyc_GI2Q_408_MONOMER or MetaCyc_GI2Q_1423_MONOMER

727. MNXR21744_i, EC 5.4.99.23
   a 23S rRNA pseudouridine1911/1915/1917 ⇌ a 23S rRNA uridine1911/1915/1917  (intracellular)
   Genes: MetaCyc_GI2Q_408_MONOMER or MetaCyc_GI2Q_1423_MONOMER

728. MNXR63919_i
   3-trans,5-cis-tetradecadienoyl-CoA ⇌ 2-trans,5-cis-tetradecadienoyl-CoA  (intracellular)

729. MNXR24269_i
   H2O + 2-trans,5-cis-tetradecadienoyl-CoA ⇌ 3-hydroxy-5-cis-tetradecenoyl-CoA  (intracellular)
   Genes: MetaCyc_GI2Q_773_MONOMER or MetaCyc_GI2Q_1614_MONOMER or MetaCyc_GI2Q_2510_MONOMER or MetaCyc_GI2Q_3550_MONOMER

730. MNXR22021_i, EC 3.1.1.1
   H2O + salicyl-6-hydroxy-2-cyclohexene-on-oyl ⇌ H(+) + salicyl alcohol + 6-hydroxy-2-cyclohexen-one-carboxylate  (intracellular)
   Genes: MetaCyc_GI2Q_1909_MONOMER

731. MNXR22022_i, EC 3.1.1.1
   H2O + benzyl-6-hydroxy-2-cyclohexene-on-oyl ⇌ H(+) + benzyl alcohol + 6-hydroxy-2-cyclohexen-one-carboxylate  (intracellular)
   Genes: MetaCyc_GI2Q_1909_MONOMER

732. MNXR63871_i
   ADP + single-stranded DNA + phosphate ⇌ a supercoiled duplex DNA + ATP  (intracellular)
   Genes: MetaCyc_GI2Q_4119_MONOMER or MetaCyc_GI2Q_519_MONOMER or MetaCyc_GI2Q_1980_MONOMER or MetaCyc_GI2Q_2465_MONOMER or MetaCyc_GI2Q_2471_MONOMER or MetaCyc_GI2Q_2946_MONOMER or MetaCyc_GI2Q_3043_MONOMER or MetaCyc_GI2Q_3284_MONOMER or MetaCyc_GI2Q_3452_MONOMER

733. MNXR61727_i, EC 3.2.1.8
   H2O + a (1→4)-β-D-xylan ⇌ xylotetraose  (intracellular)
   Genes: MetaCyc_GI2Q_820_MONOMER

734. MNXR61705_i, EC 3.2.1.37
   H2O + xylotetraose ⇌ beta-D-xylose  (intracellular)

735. MNXR10991_i, EC 3.5.2.2
   H(+) + N-carbamoylglycine ⇌ hydantoin + H2O  (intracellular)
   Genes: MetaCyc_GI2Q_1900_MONOMER or MetaCyc_GI2Q_1901_MONOMER

736. MNXR24096_i, EC 1.14.13.105
   H(+) + 3-isopropenyl-6-oxoheptanoate ⇌ 7-hydroxy-4-isopropenyl-7-methyloxepan-2-one  (intracellular)

737. MNXR20792_i
   (S)-4,5-dihydroxypentane-2,3-dione ⇌ (2S,4S)-2-methyl-2,4-dihydroxydihydrofuran-3-one  (intracellular)

738. MNXR20794_i
   H2O + (2S,4S)-2-methyl-2,4-dihydroxydihydrofuran-3-one ⇌ (2S,4S)-2-methyl-2,3,3,4-tetrahydroxytetrahydrofuran  (intracellular)

739. MNXR56106_i
   H(+) + picolinate + H2O ⇌ 2-aminomuconic 6-semialdehyde  (intracellular)

740. MNXR63184_i
   2-acylglycerol ⇌ a monoacylglycerol  (intracellular)

741. MNXR62124_i
   (S)-4,5-dihydroxypentane-2,3-dione ⇌ (2R,4S)-2-methyl-2,4-dihydroxydihydrofuran-3-one  (intracellular)

742. MNXR62125_i
   H2O + (2R,4S)-2-methyl-2,4-dihydroxydihydrofuran-3-one ⇌ (2R,4S)-2-methyltetrahydrofuran-2,3,3,4-tetrol  (intracellular)

743. MNXR63002_i
   2-Hydroxy-2,4-pentadienoate ⇌ (3Z)-2-oxopent-3-enoate  (intracellular)

744. MNXR20621_i, EC 1.11.1.7
   2 H2O + 2 a phenoxyl radical of a phenolic donor ⇌ a phenolic donor + hydrogen peroxide  (intracellular)
   Genes: MetaCyc_GI2Q_2592_MONOMER

745. R07408, EC 1.4.3.10, 1.5.99.6, 2.6.1.82
   1-pyrroline + H2O ⇌ 4-ammoniobutanal  (intracellular)
   KEGG R07408

746. MNXR21219_i, EC 1.11.2.-
   H2O + phenoxy radical VI ⇌ phenoxy radical VIII + hydrogen peroxide  (intracellular)
   Genes: MetaCyc_GI2Q_2592_MONOMER

747. MNXR21218_i, EC 1.11.2.-
   H2O + phenoxy radical VI ⇌ 2 H(+) + phenoxy radical VII + hydrogen peroxide  (intracellular)
   Genes: MetaCyc_GI2Q_2592_MONOMER

748. MNXR20037_i, EC 5.3.3.14
   a cis-Δ3-decenoyl-[acp] ⇌ a trans-Δ2-decenoyl-[acp]  (intracellular)

749. RXN-14026
   CMP + H2O ⇌ cytidine + phosphate  (intracellular)
   Genes: MetaCyc_GI2Q_3328_MONOMER

750. MNXR61929_i, EC 4.1.99.3
   cyclobutadipyrimidine ⇌ DNA-Adjacent-Pyrimidines  (intracellular)
   Genes: MetaCyc_GI2Q_1788_MONOMER

751. MNXR22398_i
   2,3-diketogulonate ⇌ 2-carboxy-L-xylonolactone  (intracellular)

752. MNXR22399_i
   H2O + 2-carboxy-L-xylonolactone ⇌ H(+) + 2-carboxy-L-threo-pentonate  (intracellular)

753. MNXR22400_i
   cyclic- 3,4-O-oxalyl-L-threonate ⇌ cyclic-2,3-O-oxalyl-L-threonate  (intracellular)

754. MNXR48354_i, EC 5.4.99.12
   a tRNA pseudouridine38-40 ⇌ a tRNA uridine38-40  (intracellular)
   Genes: MetaCyc_GI2Q_1178_MONOMER or MetaCyc_GI2Q_2574_MONOMER

755. MNXR24206_i, EC 2.7.7.-
   an insertion sequence element IS30 ⇌ an insertion sequence IS30 with integrated transposon  (intracellular)
   Genes: MetaCyc_GI2Q_3980_MONOMER or MetaCyc_GI2Q_3981_MONOMER or MetaCyc_GI2Q_487_MONOMER or MetaCyc_GI2Q_1039_MONOMER or MetaCyc_GI2Q_1109_MONOMER or MetaCyc_GI2Q_1238_MONOMER or MetaCyc_GI2Q_1705_MONOMER or MetaCyc_GI2Q_1754_MONOMER or MetaCyc_GI2Q_1755_MONOMER or MetaCyc_GI2Q_1759_MONOMER or MetaCyc_GI2Q_1941_MONOMER or MetaCyc_GI2Q_2150_MONOMER or MetaCyc_GI2Q_2151_MONOMER or MetaCyc_GI2Q_2152_MONOMER or MetaCyc_GI2Q_2670_MONOMER or MetaCyc_GI2Q_2704_MONOMER or MetaCyc_GI2Q_2705_MONOMER or MetaCyc_GI2Q_2860_MONOMER or MetaCyc_GI2Q_2935_MONOMER or MetaCyc_GI2Q_2936_MONOMER or MetaCyc_GI2Q_2938_MONOMER or MetaCyc_GI2Q_3318_MONOMER

756. MNXR62606_i, EC 3.1.1.29
   H2O + Asn-tRNA(Asn) ⇌ 2 H(+) + L-asparagine zwitterion + tRNA(Asn)  (intracellular)
   Genes: MetaCyc_GI2Q_1745_MONOMER

757. MNXR20666_i, EC 3.1.3.48
   H2O + a protein-L-tyrosine phosphate ⇌ a [protein]-L-tyrosine + phosphate  (intracellular)
   Genes: MetaCyc_GI2Q_752_MONOMER

758. MNXR61880_i, EC 2.3.2.8
   protein polypeptide chain + Arg-tRNA(Arg) ⇌ tRNA(Arg) + a [protein]-L-arginine  (intracellular)
   Genes: MetaCyc_GI2Q_3299_MONOMER

759. MNXR49662_i, EC 3.2.1.4
   cellodextrin ⇌ cellulose + H2O  (intracellular)
   Genes: MetaCyc_GI2Q_455_MONOMER or MetaCyc_GI2Q_3286_MONOMER

760. MNXR61951_i, EC 2.4.1.-
   H(+) + dTDP + alpha-D-FucNAc4-(1->4)-beta-D-ManNAcA-(1->4)-D-GlcNAc-undecaprenyl diphosphate ⇌ beta-D-ManNAcA-(1->4)-alpha-D-GlcNAc-1-diphospho-ditrans,octacis-undecaprenol + dTDP-4-acetamido-4,6-dideoxy-D-galactose  (intracellular)

761. ATP:D-hexose 6-phosphotransferase, EC 2.7.1.1
   H(+) + D-hexose 6-phosphate + ADP ⇌ D-hexose + ATP  (intracellular)
   Genes: MetaCyc_GI2Q_3258_MONOMER
   KEGG R02848

762. MNXR19906_i, EC 3.4.21.88
   cleaved repressor LexA ⇌ repressor LexA  (intracellular)
   Genes: MetaCyc_GI2Q_2563_MONOMER

763. MNXR49556_i
   an epoxyqueuosine34 in tRNA ⇌ queuosine at position 34 of a tRNA  (intracellular)
   Genes: MetaCyc_GI2Q_161_MONOMER

764. MNXR38070_i, EC 3.1.6.2
   H2O + 3-β-hydroxyandrost-5-en-17-one 3-sulfate ⇌ 3 H(+) + dehydroepiandrosterone + sulfate  (intracellular)
   Genes: MetaCyc_GI2Q_4111_MONOMER or MetaCyc_GI2Q_1068_MONOMER or MetaCyc_GI2Q_2547_MONOMER

765. ATP:protein phosphotransferase, EC 2.7.1.13, 2.7.11.1, 2.7.11.10, 2.7.11.11, 2.7.11.12, 2.7.11.13, 2.7.11.17, 2.7.11.21, 2.7.11.22, 2.7.11.24, 2.7.11.25, 2.7.11.30, 2.7.11.8, 2.7.11.9, 2.7.12.1, 2.7.12.2
   ATP + protein polypeptide chain ⇌ a phosphoprotein + ADP  (intracellular)
   Genes: MetaCyc_GI2Q_1491_MONOMER or MetaCyc_GI2Q_1702_MONOMER
   KEGG R00162

766. MNXR21362_i, EC 1.1.98.2
   6-O-phosphono-D-glucono-1,5-lactone + a reduced cofactor F420 ⇌ beta-D-glucose 6-phosphate(2-) + an oxidized factor F420  (intracellular)
   Genes: MetaCyc_GI2Q_3256_MONOMER

767. MNXR19759_i, EC 3.2.1.26
   beta-D-fructofuranose + beta-D-glucose 6-phosphate(2-) ⇌ sucrose 6(F)-phosphate(2-) + H2O  (intracellular)
   Genes: MetaCyc_GI2Q_4001_MONOMER

768. MNXR24324_i, EC 3.1.13.1
   AMP + RNase II substrate with no poly-A tail ⇌ RNase II poly-A substrate mRNA  (intracellular)
   Genes: MetaCyc_GI2Q_4064_MONOMER or MetaCyc_GI2Q_268_MONOMER or MetaCyc_GI2Q_924_MONOMER or MetaCyc_GI2Q_1669_MONOMER

769. MNXR20028_i, EC 4.2.99.18
   a 3'-terminal unsaturated sugar + a 5'-phosphopolynucleotide ⇌ a DNA containing abasic site  (intracellular)
   Genes: MetaCyc_GI2Q_55_MONOMER or MetaCyc_GI2Q_681_MONOMER

770. MNXR20956_i
   H2O + plectaniaxanthin ⇌ 2 H(+) + myxol  (intracellular)
   Genes: MetaCyc_GI2Q_3944_MONOMER

771. MNXR49336_i, EC 5.2.1.8
   peptidylproline (ω = 180) ⇌ peptidylproline (ω = 0)  (intracellular)
   Genes: MetaCyc_GI2Q_14_MONOMER or MetaCyc_GI2Q_634_MONOMER or MetaCyc_GI2Q_836_MONOMER or MetaCyc_GI2Q_1504_MONOMER or MetaCyc_GI2Q_2621_MONOMER or MetaCyc_GI2Q_2623_MONOMER or MetaCyc_GI2Q_3124_MONOMER or MetaCyc_GI2Q_3943_MONOMER

772. MNXR9555_i, EC 5.5.1.19
   a carotenoid β-end group ⇌ a carotenoid ψ-end group  (intracellular)
   Genes: MetaCyc_GI2Q_3219_MONOMER

773. BIOMASS_REACTION
   glycine + L-tyrosine zwitterion + L-aspartate(1-) + L-lysinium(1+) + L-threonine zwitterion + L-isoleucine zwitterion + L-leucine zwitterion + L-valine zwitterion + L-argininium(1+) + L-asparagine zwitterion + glutamate(1-) + L-glutamine zwitterion + L-proline + L-histidine zwitterion + L-alanine zwitterion + L-serine + L-cysteine zwitterion + L-methionine zwitterion + L-phenylalanine + L-tryptophan zwitterion + AMP + GMP(3-) + CMP + UMP(2-) + dAMP + dGMP(2-) + dCMP(2-) + dTMP + glycogen + ATP → ADP + phosphate + biomass  (biomass)

774. MNXR20651_i, EC 2.7.4.1
   ATP + long chain polyphosphate ⇌ long chain polyphosphate + ADP  (intracellular)
   Genes: MetaCyc_GI2Q_1519_MONOMER or MetaCyc_GI2Q_1524_MONOMER

775. MNXR20341_i, EC 3.6.1.11
   H2O + long chain polyphosphate ⇌ long chain polyphosphate + phosphate  (intracellular)
   Genes: MetaCyc_GI2Q_388_MONOMER or MetaCyc_GI2Q_1520_MONOMER

776. MNXR63848_i, EC 3.2.1.26
   H2O + beta-D-fructofuranoside ⇌ beta-D-fructofuranose + beta-D-fructofuranoside  (intracellular)
   Genes: MetaCyc_GI2Q_4001_MONOMER

777. MNXR63367_i, EC 2.4.1.11
   a glucosylated glycogenin + UDP ⇌ a glucosylated glycogenin + UDP-D-glucose(2-)  (intracellular)
   Genes: MetaCyc_GI2Q_868_MONOMER

778. MNXR63593_i, EC 1.11.1.7
   hydrogen peroxide + 2 Betanidin ⇌ betanidin quinone + 2 H2O + Betanidin  (intracellular)
   Genes: MetaCyc_GI2Q_2592_MONOMER